A KEGG organism pathway
Organism: Nicotiana sylvestris (wood tobacco) (Eukaryotes > Plants > Eudicots > Nightshade family)
The steps and any description are KEGG's general ones. This genome's genes are matched to them by orthology.

Reaction sequence 1
(1) CO2 + D-Ribulose 1,5-bisphosphate => 3-Phospho-D-glycerate. D-Ribulose 1,5-bisphosphate + CO2 + H2O <=> 2 3-Phospho-D-glycerate (R00024, EC 4.1.1.39). Catalysed by ribulose-bisphosphate carboxylase large chain: rbcL (3735077); ribulose-bisphosphate carboxylase small chain: 104210868, 104218335, RBCS1 (104222872), 104224205, 104240838, 104241246, 104241798, 104241799, 104246648.
(2) 3-Phospho-D-glycerate <=> 3-Phospho-D-glyceroyl phosphate. ATP + 3-Phospho-D-glycerate <=> ADP + 3-Phospho-D-glyceroyl phosphate (R01512, EC 2.7.2.3). Catalysed by phosphoglycerate kinase: 104215547, 104227335, 104238651, 104239560.
(3) 3-Phospho-D-glyceroyl phosphate <=> D-Glyceraldehyde 3-phosphate. D-Glyceraldehyde 3-phosphate + Orthophosphate + NAD+ <=> 3-Phospho-D-glyceroyl phosphate + NADH + H+ (R01061, EC 1.2.1.12). Catalysed by glyceraldehyde 3-phosphate dehydrogenase (phosphorylating): 104217736, 104229411, 104235487, 104237332, 104239159. Alternatively: D-Glyceraldehyde 3-phosphate + Orthophosphate + NADP+ <=> 3-Phospho-D-glyceroyl phosphate + NADPH + H+ (R01063, EC 1.2.1.13). Catalysed by glyceraldehyde-3-phosphate dehydrogenase (NADP+) (phosphorylating): 104229906, 104234464, 104246338.
(4) D-Glyceraldehyde 3-phosphate <=> Glycerone phosphate (R01015, EC 5.3.1.1). Catalysed by triosephosphate isomerase (TIM): 104219874, 104224725, 104235952, 104240174.
(5) D-Glyceraldehyde 3-phosphate + Glycerone phosphate <=> D-Fructose 1,6-bisphosphate. D-Fructose 1,6-bisphosphate <=> Glycerone phosphate + D-Glyceraldehyde 3-phosphate (R01068, EC 4.1.2.13). Catalysed by fructose-bisphosphate aldolase, class I: 104213252, 104217906, 104224289, 104227610, 104228370, 104236811, 104238386, 104245697.
(6) D-Fructose 1,6-bisphosphate => D-Fructose 6-phosphate. D-Fructose 1,6-bisphosphate + H2O <=> D-Fructose 6-phosphate + Orthophosphate (R00762, EC 3.1.3.11). Catalysed by fructose-1,6-bisphosphatase I: 104214613, 104222116, 104229474, 104232283, 104235493, 104236118.
(7) D-Fructose 6-phosphate + D-Glyceraldehyde 3-phosphate <=> D-Erythrose 4-phosphate + D-Xylulose 5-phosphate (R01067, EC 2.2.1.1). Catalysed by transketolase: 104229284, 104230044, 104234556.
(8) D-Erythrose 4-phosphate + Glycerone phosphate => Sedoheptulose 1,7-bisphosphate. Sedoheptulose 1,7-bisphosphate <=> Glycerone phosphate + D-Erythrose 4-phosphate (R01829, EC 4.1.2.13). Catalysed by fructose-bisphosphate aldolase, class I: 104213252, 104217906, 104224289, 104227610, 104228370, 104236811, 104238386, 104245697.
(9) From the product of step 7: D-Erythrose 4-phosphate + D-Fructose 6-phosphate <=> Sedoheptulose 7-phosphate + D-Glyceraldehyde 3-phosphate. Sedoheptulose 7-phosphate + D-Glyceraldehyde 3-phosphate <=> D-Erythrose 4-phosphate + D-Fructose 6-phosphate (R08575, EC 2.2.1.2). Catalysed by transaldolase: 104236438, 104239067.
(10) From the product of step 8: Sedoheptulose 1,7-bisphosphate => Sedoheptulose 7-phosphate. Sedoheptulose 1,7-bisphosphate + H2O <=> Sedoheptulose 7-phosphate + Orthophosphate (R01845, EC 3.1.3.37). Catalysed by sedoheptulose-bisphosphatase: 104226404, 104229188.
(11) Sedoheptulose 7-phosphate + D-Glyceraldehyde 3-phosphate <=> D-Ribose 5-phosphate + D-Xylulose 5-phosphate (R01641, EC 2.2.1.1). Catalysed by transketolase: 104229284, 104230044, 104234556.
(12) D-Ribose 5-phosphate <=> D-Ribulose 5-phosphate (R01056, EC 5.3.1.6). Catalysed by ribose 5-phosphate isomerase A: 104221680, 104221873, 104231662, 104239599.
(13) From the product of step 11: D-Xylulose 5-phosphate <=> D-Ribulose 5-phosphate. D-Ribulose 5-phosphate <=> D-Xylulose 5-phosphate (R01529, EC 5.1.3.1). Catalysed by ribulose-phosphate 3-epimerase: 104224676, 104244652.
(14) D-Ribulose 5-phosphate => D-Ribulose 1,5-bisphosphate. ATP + D-Ribulose 5-phosphate <=> ADP + D-Ribulose 1,5-bisphosphate (R01523, EC 2.7.1.19). Catalysed by phosphoribulokinase: 104231991, 104236540.

Reaction sequence 2
(1) D-Ribulose 1,5-bisphosphate => 2-Phosphoglycolate + 3-Phospho-D-glycerate. D-Ribulose 1,5-bisphosphate + Oxygen <=> 3-Phospho-D-glycerate + 2-Phosphoglycolate (R03140, EC 4.1.1.39). Catalysed by ribulose-bisphosphate carboxylase large chain: rbcL; ribulose-bisphosphate carboxylase small chain: 104210868, 104218335, RBCS1, 104224205, 104240838, 104241246, 104241798, 104241799, 104246648.
(2) 2-Phosphoglycolate => Glycolate. 2-Phosphoglycolate + H2O <=> Glycolate + Orthophosphate (R01334, EC 3.1.3.18). Catalysed by phosphoglycolate phosphatase: 104216150, 104230902.
(3) Glycolate + Oxygen <=> Glyoxylate + Hydrogen peroxide (R00475, EC 1.1.3.15). Catalysed by (S)-2-hydroxy-acid oxidase: 104227759, 104232443, 104238841, 104245167, 104249669, 104249671.
(4) Hydrogen peroxide => Oxygen. 2 Hydrogen peroxide <=> Oxygen + 2 H2O (R00009, EC 1.11.1.6). Catalysed by catalase: 104223749, 104239443, 104241039, 104241240.
(5) From the product of step 3: Glyoxylate + L-Glutamate => 2-Oxoglutarate + Glycine. Glycine + 2-Oxoglutarate <=> Glyoxylate + L-Glutamate (R00372, EC 2.6.1.4, 2.6.1.44). Catalysed by alanine-glyoxylate transaminase / (R)-3-amino-2-methylpropionate-pyruvate transaminase: 104228384, 104231272, 104246307; alanine-glyoxylate transaminase / serine-glyoxylate transaminase / serine-pyruvate transaminase: 104225772; glutamate--glyoxylate aminotransferase: 104212315, 104216677.
  Alternative to step 5: Glyoxylate => Glycine. L-Alanine + Glyoxylate <=> Pyruvate + Glycine (R00369, EC 2.6.1.44). Catalysed by alanine-glyoxylate transaminase / (R)-3-amino-2-methylpropionate-pyruvate transaminase: 104228384, 104231272, 104246307; alanine-glyoxylate transaminase / serine-glyoxylate transaminase / serine-pyruvate transaminase: 104225772; glutamate--glyoxylate aminotransferase: 104212315, 104216677.
(6) Glycine => L-Serine. 5,10-Methylenetetrahydrofolate + Glycine + H2O <=> Tetrahydrofolate + L-Serine (R00945, EC 2.1.2.1). Catalysed by glycine hydroxymethyltransferase: 104217431, 104217513, 104226107, 104229323, 104235112, 104237522, 104242372, 104245485, 104246713.
(7) L-Serine + Glyoxylate <=> Hydroxypyruvate + Glycine (R00588, EC 2.6.1.45). Catalysed by alanine-glyoxylate transaminase / serine-glyoxylate transaminase / serine-pyruvate transaminase: 104225772.
(8) Hydroxypyruvate => D-Glycerate. D-Glycerate + NAD+ <=> Hydroxypyruvate + NADH + H+ (R01388, EC 1.1.1.29, 1.1.1.81). Catalysed by glycerate dehydrogenase: 104231464; glyoxylate/hydroxypyruvate reductase: 104225942, 104229908, 104229909, 104245355. Alternatively: D-Glycerate + NADP+ <=> Hydroxypyruvate + NADPH + H+ (R01392, EC 1.1.1.79, 1.1.1.81). Catalysed by glyoxylate/hydroxypyruvate reductase: 104225942, 104229908, 104229909, 104245355; glyoxylate/succinic semialdehyde reductase: 104217511, 104239530.
(9) D-Glycerate => 3-Phospho-D-glycerate. ATP + D-Glycerate <=> ADP + 3-Phospho-D-glycerate (R01514, EC 2.7.1.31). Catalysed by D-glycerate 3-kinase: 104239031.
(10) From the product of step 7: Glycine => Ammonia. Glycine + Tetrahydrofolate + NAD+ <=> 5,10-Methylenetetrahydrofolate + Ammonia + CO2 + NADH + H+ (R01221, EC 1.4.1.27). Catalysed by glycine cleavage system P protein (glycine dehydrogenase): 104243601; dihydrolipoyl dehydrogenase: 104214154, 104223186, 104225038, 104240233, 104246152; glycine cleavage system T protein (aminomethyltransferase): 104231511; glycine cleavage system H protein: 104213585, 104214851, 104223464, 104248742.

Reaction sequence 3
(1) beta-D-Glucose 6-phosphate => D-Glucono-1,5-lactone 6-phosphate. beta-D-Glucose 6-phosphate + NADP+ <=> D-Glucono-1,5-lactone 6-phosphate + NADPH + H+ (R02736, EC 1.1.1.363, 1.1.1.49). Catalysed by glucose-6-phosphate 1-dehydrogenase: 104215888, 104224772, 104231008, 104237556. Alternatively: beta-D-Glucose 6-phosphate + NAD+ <=> D-Glucono-1,5-lactone 6-phosphate + NADH + H+ (R10907, EC 1.1.1.363). Catalysed by glucose-6-phosphate 1-dehydrogenase: 104215888, 104224772, 104231008, 104237556.
(2) D-Glucono-1,5-lactone 6-phosphate => 6-Phospho-D-gluconate. D-Glucono-1,5-lactone 6-phosphate + H2O <=> 6-Phospho-D-gluconate (R02035, EC 3.1.1.31). Catalysed by 6-phosphogluconolactonase: 104215398, 104220178, 104221059, 104221061, 104233376, 104233663, 104234370, 104237092, 104244386.
(3) 6-Phospho-D-gluconate => D-Ribulose 5-phosphate. 6-Phospho-D-gluconate + NADP+ <=> D-Ribulose 5-phosphate + CO2 + NADPH + H+ (R01528, EC 1.1.1.44). Catalysed by 6-phosphogluconate dehydrogenase: 104223882, 104224394, 104237438. Alternatively: 6-Phospho-D-gluconate + NAD+ <=> D-Ribulose 5-phosphate + CO2 + NADH + H+ (R10221, EC 1.1.1.343). Catalysed by 6-phosphogluconate dehydrogenase: 104223882, 104224394, 104237438.
(4) D-Ribulose 5-phosphate <=> D-Xylulose 5-phosphate. Reaction R01529 (104224676, 104244652), as in step 13 of reaction sequence 1.
(5) From the product of step 3: D-Ribulose 5-phosphate <=> D-Ribose 5-phosphate. Reaction R01056 (104221680, 104221873, 104231662, 104239599), as in step 12 of reaction sequence 1.
(6) D-Ribose 5-phosphate + D-Xylulose 5-phosphate <=> Sedoheptulose 7-phosphate + D-Glyceraldehyde 3-phosphate. Reaction R01641 (104229284, 104230044, 104234556), as in step 11 of reaction sequence 1.
(7) Sedoheptulose 7-phosphate + D-Glyceraldehyde 3-phosphate <=> D-Erythrose 4-phosphate + D-Fructose 6-phosphate. Reaction R08575 (104236438, 104239067), as in step 9 of reaction sequence 1.
(8) D-Erythrose 4-phosphate + D-Xylulose 5-phosphate <=> D-Fructose 6-phosphate + D-Glyceraldehyde 3-phosphate. Reaction R01067 (104229284, 104230044, 104234556), as in step 7 of reaction sequence 1.
(9) D-Fructose 6-phosphate <=> alpha-D-Glucose 6-phosphate. alpha-D-Glucose 6-phosphate <=> D-Fructose 6-phosphate (R13199, EC 5.3.1.9). Catalysed by glucose-6-phosphate isomerase: 104220853, 104225311.
(10) alpha-D-Glucose 6-phosphate <=> beta-D-Glucose 6-phosphate (R02739, EC 5.3.1.9). Catalysed by glucose-6-phosphate isomerase: 104220853, 104225311.

Reaction sequence 4
(1) alpha-D-Glucose => alpha-D-Glucose 6-phosphate. ATP + alpha-D-Glucose <=> ADP + alpha-D-Glucose 6-phosphate (R01786, EC 2.7.1.1). Catalysed by hexokinase: 104221855, 104226913, 104229795, 104241776, 104244840, 104248401.
(2) alpha-D-Glucose 6-phosphate <=> D-Fructose 6-phosphate. Reaction R13199 (104220853, 104225311), as in step 9 of reaction sequence 3.
(3) D-Fructose 6-phosphate => D-Fructose 1,6-bisphosphate. ATP + D-Fructose 6-phosphate <=> ADP + D-Fructose 1,6-bisphosphate (R00756, EC 2.7.1.11). Catalysed by 6-phosphofructokinase 1: 104210310, 104211414, 104215743, 104228585, 104233509, 104235867, 104249594.
(4) D-Fructose 1,6-bisphosphate <=> Glycerone phosphate + D-Glyceraldehyde 3-phosphate. Reaction R01068 (104213252, 104217906, 104224289, 104227610, 104228370, 104236811, 104238386, 104245697), as in step 5 of reaction sequence 1.
(5) Glycerone phosphate <=> D-Glyceraldehyde 3-phosphate. Reaction R01015 (104219874, 104224725, 104235952, 104240174), as in step 4 of reaction sequence 1.
(6) D-Glyceraldehyde 3-phosphate <=> 3-Phospho-D-glyceroyl phosphate. Reaction R01061 (104217736, 104229411, 104235487, 104237332, 104239159), as in step 3 of reaction sequence 1. Alternatively: Reaction R01063 (104229906, 104234464, 104246338), as in step 3 of reaction sequence 1.
(7) 3-Phospho-D-glyceroyl phosphate <=> 3-Phospho-D-glycerate. Reaction R01512 (104215547, 104227335, 104238651, 104239560), as in step 2 of reaction sequence 1.
(8) 3-Phospho-D-glycerate <=> 2-Phospho-D-glycerate. 2-Phospho-D-glycerate <=> 3-Phospho-D-glycerate (R01518, EC 5.4.2.11, 5.4.2.12). Catalysed by 2,3-bisphosphoglycerate-dependent phosphoglycerate mutase: 104212864, 104214521, 138891294; 2,3-bisphosphoglycerate-independent phosphoglycerate mutase: 104217145; 2,3-bisphosphoglycerate-dependent phosphoglycerate mutase: 104230781, 104244360.
(9) 2-Phospho-D-glycerate <=> Phosphoenolpyruvate. 2-Phospho-D-glycerate <=> Phosphoenolpyruvate + H2O (R00658, EC 4.2.1.11). Catalysed by enolase 1/2/3: 104214137, 104215959, 104228059.
(10) Phosphoenolpyruvate => Pyruvate. ATP + Pyruvate <=> ADP + Phosphoenolpyruvate (R00200, EC 2.7.1.40). Catalysed by pyruvate kinase: 104210658, 104216056, 104218836, 104225052, 104233810, 104235091, 104235209, 104236308, 104239800, 104241242, 104242594, 104242815.

Reaction sequence 5
(1) Acetyl-CoA + Oxaloacetate <=> Citrate. Citrate + CoA <=> Acetyl-CoA + H2O + Oxaloacetate (R00351, EC 2.3.3.1). Catalysed by citrate synthase: 104228294, 104240548.
(2) Citrate => Isocitrate. Citrate <=> cis-Aconitate + H2O (R01325, EC 4.2.1.3). Catalysed by aconitate hydratase: 104219955, 104221546, 104235290. Then: Isocitrate <=> cis-Aconitate + H2O (R01900, EC 4.2.1.3). Catalysed by aconitate hydratase: 104219955, 104221546, 104235290. Alternatively: Citrate <=> Isocitrate (R01324, EC 4.2.1.3). Catalysed by aconitate hydratase: 104219955, 104221546, 104235290.
(3) Isocitrate => 2-Oxoglutarate. Isocitrate + NADP+ <=> Oxalosuccinate + NADPH + H+ (R01899, EC 1.1.1.42). Catalysed by isocitrate dehydrogenase: 104219254, 104226236, 104229811, 104233900. Then: Oxalosuccinate <=> 2-Oxoglutarate + CO2 (R00268, EC 1.1.1.42). Catalysed by isocitrate dehydrogenase: 104219254, 104226236, 104229811, 104233900. Alternatively: Isocitrate + NADP+ <=> 2-Oxoglutarate + CO2 + NADPH + H+ (R00267, EC 1.1.1.42). Catalysed by isocitrate dehydrogenase: 104219254, 104226236, 104229811, 104233900. Alternatively: Isocitrate + NAD+ <=> 2-Oxoglutarate + CO2 + NADH + H+ (R00709, EC 1.1.1.41). Catalysed by isocitrate dehydrogenase (NAD+): 104219458, 104229441, 104234078.
(4) 2-Oxoglutarate + Enzyme N6-(lipoyl)lysine => [Dihydrolipoyllysine-residue succinyltransferase] S-succinyldihydrolipoyllysine. 2-Oxoglutarate + Thiamin diphosphate <=> 3-Carboxy-1-hydroxypropyl-ThPP + CO2 (R00621, EC 1.2.4.2). Catalysed by 2-oxoglutarate dehydrogenase E1 component: 104213194, 104244628. Then: 3-Carboxy-1-hydroxypropyl-ThPP + Enzyme N6-(lipoyl)lysine <=> [Dihydrolipoyllysine-residue succinyltransferase] S-succinyldihydrolipoyllysine + Thiamin diphosphate (R03316, EC 1.2.4.2). Catalysed by 2-oxoglutarate dehydrogenase E1 component: 104213194, 104244628. Alternatively: 2-Oxoglutarate + Enzyme N6-(lipoyl)lysine <=> [Dihydrolipoyllysine-residue succinyltransferase] S-succinyldihydrolipoyllysine + CO2 (R01700, EC 1.2.4.2). Catalysed by 2-oxoglutarate dehydrogenase E1 component: 104213194, 104244628.
(5) [Dihydrolipoyllysine-residue succinyltransferase] S-succinyldihydrolipoyllysine => Succinyl-CoA + Enzyme N6-(dihydrolipoyl)lysine. Succinyl-CoA + Enzyme N6-(dihydrolipoyl)lysine <=> CoA + [Dihydrolipoyllysine-residue succinyltransferase] S-succinyldihydrolipoyllysine (R02570, EC 2.3.1.61). Catalysed by 2-oxoglutarate dehydrogenase E2 component (dihydrolipoamide succinyltransferase): 104218123, 104248227.
(6) Enzyme N6-(dihydrolipoyl)lysine => Enzyme N6-(lipoyl)lysine. Enzyme N6-(dihydrolipoyl)lysine + NAD+ <=> Enzyme N6-(lipoyl)lysine + NADH + H+ (R07618, EC 1.8.1.4). Catalysed by dihydrolipoyl dehydrogenase: 104214154, 104223186, 104225038, 104240233, 104246152.
(7) Succinyl-CoA <=> Succinate. GTP + Succinate + CoA <=> GDP + Orthophosphate + Succinyl-CoA (R00432, EC 6.2.1.4). Catalysed by succinyl-CoA synthetase alpha subunit: 104225736, 104230423; succinyl-CoA synthetase beta subunit: 104215869, 104238071. Alternatively: ITP + Succinate + CoA <=> IDP + Orthophosphate + Succinyl-CoA (R00727, EC 6.2.1.4). Catalysed by succinyl-CoA synthetase alpha subunit: 104225736, 104230423; succinyl-CoA synthetase beta subunit: 104215869, 104238071.
(8) Succinate <=> Fumarate. Quinone + Succinate <=> Hydroquinone + Fumarate (R02164, EC 1.3.5.1). Catalysed by succinate dehydrogenase (ubiquinone) flavoprotein subunit: 104241425; succinate dehydrogenase (ubiquinone) iron-sulfur subunit: 104211919, 104246486; succinate dehydrogenase (ubiquinone) cytochrome b560 subunit: sdh3 (27214839), sdh3 (27214871), sdh3 (27214890); succinate dehydrogenase (ubiquinone) subunit 4: 104227969.
(9) Fumarate <=> (S)-Malate. (S)-Malate <=> Fumarate + H2O (R01082, EC 4.2.1.2). Catalysed by fumarate hydratase, class II: 104227687, 104248356.
(10) (S)-Malate <=> Oxaloacetate. (S)-Malate + NAD+ <=> Oxaloacetate + NADH + H+ (R00342, EC 1.1.1.37). Catalysed by malate dehydrogenase: 104219296, 104220782, 104231246; malate dehydrogenase: 104212592, 104227965, 104228472, 104238088, 104249082.

Reaction sequence 6
(1) Phosphoenolpyruvate => Oxaloacetate. Orthophosphate + Oxaloacetate <=> H2O + Phosphoenolpyruvate + CO2 (R00345, EC 4.1.1.31). Catalysed by phosphoenolpyruvate carboxylase: 104214281, 104214918, 104217758, 104232293, 104242254.
(2) Oxaloacetate <=> L-Aspartate. L-Aspartate + 2-Oxoglutarate <=> Oxaloacetate + L-Glutamate (R00355, EC 2.6.1.1). Catalysed by aspartate aminotransferase, cytoplasmic: 104214381, 104231374; aspartate aminotransferase, mitochondrial: 104225333, 104248685.
(3) L-Aspartate <=> Oxaloacetate. Reaction R00355 (104214381, 104231374, 104225333, 104248685), as in step 2 of reaction sequence 6.
(4) Oxaloacetate <=> (S)-Malate. Reaction R00342 (104219296, 104220782, 104231246, 104212592, 104227965, 104228472, 104238088, 104249082), as in step 10 of reaction sequence 5.
(5) (S)-Malate <=> Pyruvate. (S)-Malate + NAD+ <=> Pyruvate + CO2 + NADH + H+ (R00214, EC 1.1.1.39). Catalysed by malate dehydrogenase (decarboxylating): 104210631, 104224059, 104242848.
(6) Pyruvate <=> L-Alanine. L-Alanine + 2-Oxoglutarate <=> Pyruvate + L-Glutamate (R00258, EC 2.6.1.2). Catalysed by alanine transaminase: 104232014, 104244390; glutamate--glyoxylate aminotransferase: 104212315, 104216677.
(7) L-Alanine <=> Pyruvate. Reaction R00258 (104232014, 104244390, 104212315, 104216677), as in step 6 of reaction sequence 6.
(8) Pyruvate => Phosphoenolpyruvate. ATP + Pyruvate + Orthophosphate <=> AMP + Phosphoenolpyruvate + Diphosphate (R00206, EC 2.7.9.1). Catalysed by pyruvate, orthophosphate dikinase: 104229459.

Reaction sequence 7
(1) Acetyl-CoA + Oxaloacetate <=> Citrate. Reaction R00351 (104228294, 104240548), as in step 1 of reaction sequence 5.
(2) Citrate => cis-Aconitate. Reaction R01325 (104219955, 104221546, 104235290), as in step 2 of reaction sequence 5.
(3) cis-Aconitate => Isocitrate. Reaction R01900 (104219955, 104221546, 104235290), as in step 2 of reaction sequence 5.
(4) Isocitrate => Glyoxylate. Isocitrate <=> Succinate + Glyoxylate (R00479, EC 4.1.3.1). Catalysed by isocitrate/methylisocitrate lyase: 104216785, 104237910.
(5) Acetyl-CoA + Glyoxylate <=> (S)-Malate. (S)-Malate + CoA <=> Acetyl-CoA + H2O + Glyoxylate (R00472, EC 2.3.3.9). Catalysed by malate synthase: 104226359.
(6) (S)-Malate <=> Oxaloacetate. Reaction R00342 (104219296, 104220782, 104231246, 104212592, 104227965, 104228472, 104238088, 104249082), as in step 10 of reaction sequence 5.

Reaction sequence 8
(1) Phosphoenolpyruvate => Oxaloacetate. Reaction R00345 (104214281, 104214918, 104217758, 104232293, 104242254), as in step 1 of reaction sequence 6.
(2) Oxaloacetate <=> (S)-Malate. (S)-Malate + NADP+ <=> Oxaloacetate + NADPH + H+ (R00343, EC 1.1.1.82). Catalysed by malate dehydrogenase (NADP+): 104222455.
(3) (S)-Malate <=> Pyruvate + CO2. (S)-Malate + NADP+ <=> Pyruvate + CO2 + NADPH + H+ (R00216, EC 1.1.1.40). Catalysed by malate dehydrogenase (oxaloacetate-decarboxylating)(NADP+): 104221695, 104223107, 104228983, 104247285.
(4) Pyruvate => Phosphoenolpyruvate. Reaction R00206 (104229459), as in step 8 of reaction sequence 6.

Reaction sequence 9
(1) Glycine + Lipoylprotein <=> [Protein]-S8-aminomethyldihydrolipoyllysine + CO2 (R03425, EC 1.4.4.2). Catalysed by glycine cleavage system P protein (glycine dehydrogenase): 104243601.
(2) [Protein]-S8-aminomethyldihydrolipoyllysine + Tetrahydrofolate <=> Dihydrolipoylprotein + 5,10-Methylenetetrahydrofolate + Ammonia (R04125, EC 2.1.2.10). Catalysed by glycine cleavage system T protein (aminomethyltransferase): 104231511.
(3) Dihydrolipoylprotein => Lipoylprotein. Dihydrolipoylprotein + NAD+ <=> Lipoylprotein + NADH + H+ (R03815, EC 1.8.1.4). Catalysed by dihydrolipoyl dehydrogenase: 104214154, 104223186, 104225038, 104240233, 104246152.
(4) From the substrate of step 2: Glycine + Tetrahydrofolate => Ammonia + 5,10-Methylenetetrahydrofolate. Reaction R01221 (104243601, 104214154, 104223186, 104225038, 104240233, 104246152, 104231511, 104213585, 104214851, 104223464, 104248742), as in step 10 of reaction sequence 2.

Reaction sequence 10
(1) 3-Phospho-D-glycerate => 3-Phosphonooxypyruvate. 3-Phospho-D-glycerate + NAD+ <=> 3-Phosphonooxypyruvate + NADH + H+ (R01513, EC 1.1.1.95). Catalysed by D-3-phosphoglycerate dehydrogenase / 2-oxoglutarate reductase: 104210880, 104213535, 104227399.
(2) 3-Phosphonooxypyruvate => O-Phospho-L-serine. O-Phospho-L-serine + 2-Oxoglutarate <=> 3-Phosphonooxypyruvate + L-Glutamate (R04173, EC 2.6.1.52). Catalysed by phosphoserine aminotransferase: 104239752.
(3) O-Phospho-L-serine => L-Serine. O-Phospho-L-serine + H2O <=> L-Serine + Orthophosphate (R00582, EC 3.1.3.3). Catalysed by phosphoserine phosphatase: 104225285.

Reaction sequence 11
(1) L-Serine => O-Acetyl-L-serine. L-Serine + Acetyl-CoA <=> O-Acetyl-L-serine + CoA (R00586, EC 2.3.1.30). Catalysed by serine O-acetyltransferase: 104213953, 104215631, 104217336, 104239731.
(2) O-Acetyl-L-serine + Hydrogen sulfide => L-Cysteine. O-Acetyl-L-serine + Hydrogen sulfide <=> L-Cysteine + Acetate (R00897, EC 2.5.1.47). Catalysed by cysteine synthase: 104219371, 104224385, 104226698, 104232801; L-3-cyanoalanine synthase/ cysteine synthase: 104231967, 104243686.

Reaction sequence 12 (genes listed for only part of it)
(1) Propanoyl-CoA => Propenoyl-CoA. Propanoyl-CoA + Oxygen <=> Propenoyl-CoA + Hydrogen peroxide (R12356, EC 1.3.3.6). Catalysed by acyl-CoA oxidase: 104228749, 104232031, 104233747, 104238925, 104247754.
(2) Propenoyl-CoA => 3-Hydroxypropionyl-CoA. Reaction R03045. No gene is listed for this step.
(3) 3-Hydroxypropionyl-CoA => 3-Hydroxypropanoate. 3-Hydroxypropanoate + CoA <=> 3-Hydroxypropionyl-CoA + H2O (R03158, EC 3.1.2.4). Catalysed by 3-hydroxyisobutyryl-CoA hydrolase: 104210770, 104214193, 104215922, 104224080, 104234572, 104241158, 104241159, 104241580, 104243564, 104245917.
(4) 3-Hydroxypropanoate => 3-Oxopropanoate. 3-Hydroxypropanoate + NAD+ <=> 3-Oxopropanoate + NADH + H+ (R01608, EC 1.1.1.59). Catalysed by 3-hydroxyisobutyrate/3-hydroxypropionate dehydrogenase: 104211935.
(5) 3-Oxopropanoate => Acetyl-CoA. 3-Oxopropanoate + CoA + NAD+ <=> Acetyl-CoA + CO2 + NADH + H+ (R00705, EC 1.2.1.18, 1.2.1.27). Catalysed by malonate-semialdehyde dehydrogenase (acetylating) / methylmalonate-semialdehyde dehydrogenase: 104230654. Alternatively: 3-Oxopropanoate + CoA + NADP+ <=> Acetyl-CoA + CO2 + NADPH + H+ (R00706, EC 1.2.1.18). Catalysed by malonate-semialdehyde dehydrogenase (acetylating) / methylmalonate-semialdehyde dehydrogenase: 104230654.

Further reactions
  Acetyl-CoA => Malonyl-CoA. ATP + Acetyl-CoA + HCO3- <=> ADP + Orthophosphate + Malonyl-CoA (R00742, EC 6.4.1.2). Catalysed by acetyl-CoA carboxylase, biotin carboxylase subunit: 104211567; acetyl-CoA carboxylase carboxyl transferase subunit alpha: 104214324, 104214953; acetyl-CoA carboxylase carboxyl transferase subunit beta: accD (3735048); acetyl-CoA carboxylase biotin carboxyl carrier protein: 104211915, 104225091, 104239501.
  Succinate semialdehyde <=> 4-Hydroxybutanoic acid. 4-Hydroxybutanoic acid + NADP+ <=> Succinate semialdehyde + H+ + NADPH (R09281, EC 1.1.1.-). Catalysed by glyoxylate/succinic semialdehyde reductase: 104217511, 104239530.
  Acetoacetyl-CoA <=> Acetyl-CoA. 2 Acetyl-CoA <=> CoA + Acetoacetyl-CoA (R00238, EC 2.3.1.9). Catalysed by acetyl-CoA C-acetyltransferase: 104212058, 104214082, 104235602.
  Acetate => Acetyl-CoA. ATP + Acetate + CoA <=> AMP + Diphosphate + Acetyl-CoA (R00235, EC 6.2.1.1). Catalysed by acetyl-CoA synthetase: 104212678, 104216940, 104247783; acetate/butyrate---CoA ligase: 104238582, 104247004.
  Formate + Tetrahydrofolate => 10-Formyltetrahydrofolate. Tetrahydrofolate + Formate + ATP <=> ADP + Orthophosphate + 10-Formyltetrahydrofolate (R00943, EC 6.3.4.3). Catalysed by formate--tetrahydrofolate ligase: 104227962.
  10-Formyltetrahydrofolate => 5,10-Methenyltetrahydrofolate. 5,10-Methenyltetrahydrofolate + H2O <=> 10-Formyltetrahydrofolate + H+ (R01655, EC 3.5.4.9). Catalysed by methylenetetrahydrofolate dehydrogenase (NADP+) / methenyltetrahydrofolate cyclohydrolase: 104228869, 104240487, 104241860.
  5,10-Methenyltetrahydrofolate => 5,10-Methylenetetrahydrofolate. 5,10-Methylenetetrahydrofolate + NADP+ <=> 5,10-Methenyltetrahydrofolate + NADPH (R01220, EC 1.5.1.5). Catalysed by methylenetetrahydrofolate dehydrogenase (NADP+) / methenyltetrahydrofolate cyclohydrolase: 104228869, 104240487, 104241860.
  5,10-Methylenetetrahydrofolate => 5-Methyltetrahydrofolate. 5-Methyltetrahydrofolate + NAD+ <=> 5,10-Methylenetetrahydrofolate + NADH + H+ (R07168, EC 1.5.1.54). Catalysed by methylenetetrahydrofolate reductase (NADH): 104221026, 104233360.
  Oxaloacetate => Phosphoenolpyruvate. ATP + Oxaloacetate <=> ADP + Phosphoenolpyruvate + CO2 (R00341, EC 4.1.1.49). Catalysed by phosphoenolpyruvate carboxykinase (ATP): 104224234, 104235885.
  D-Ribose 5-phosphate <=> 5-Phospho-alpha-D-ribose 1-diphosphate. ATP + D-Ribose 5-phosphate <=> AMP + 5-Phospho-alpha-D-ribose 1-diphosphate (R01049, EC 2.7.6.1). Catalysed by ribose-phosphate pyrophosphokinase: 104222219, 104230802, 104233852.
  2-Oxoglutarate <=> L-Glutamate. L-Glutamate + NADP+ + H2O <=> 2-Oxoglutarate + Ammonia + NADPH + H+ (R00248, EC 1.4.1.3). Catalysed by glutamate dehydrogenase (NAD(P)+): 104210775, 104217259, 104218048, 104222367, 104246229.
  Pyruvate => Acetyl-CoA. Pyruvate + CoA + NAD+ <=> Acetyl-CoA + CO2 + NADH + H+ (R00209, EC 1.2.1.104). Catalysed by pyruvate dehydrogenase E1 component subunit alpha: 104215850, 104232648, 104240579, 104240753; pyruvate dehydrogenase E1 component subunit beta: 104211755, 104227541, 104229379, 104234378, 104249392; dihydrolipoyl dehydrogenase: 104214154, 104223186, 104225038, 104240233, 104246152; pyruvate dehydrogenase E2 component (dihydrolipoyllysine-residue acetyltransferase): 104222549, 104224582, 104229812, 104235087, 104239158, 104241914.
  Butanoyl-CoA => Crotonoyl-CoA. Butanoyl-CoA + FAD <=> FADH2 + Crotonoyl-CoA (R01175, EC 1.3.3.6). Catalysed by acyl-CoA oxidase: 104228749, 104232031, 104233747, 104238925, 104247754.
  (S)-3-Hydroxybutanoyl-CoA <=> Acetoacetyl-CoA. (S)-3-Hydroxybutanoyl-CoA + NADP+ <=> Acetoacetyl-CoA + NADPH + H+ (R01976, EC 1.1.1.157). Catalysed by 3-hydroxybutyryl-CoA dehydrogenase: 104249790.
  D-Glyceraldehyde 3-phosphate => 3-Phospho-D-glycerate. D-Glyceraldehyde 3-phosphate + NADP+ + H2O <=> 3-Phospho-D-glycerate + NADPH + H+ (R01058, EC 1.2.1.9). Catalysed by glyceraldehyde-3-phosphate dehydrogenase (NADP+): 104246220.
  2-Oxoglutarate => Succinyl-CoA. 2-Oxoglutarate + CoA + NAD+ <=> Succinyl-CoA + CO2 + NADH + H+ (R08549, EC 1.2.1.105). Catalysed by 2-oxoglutarate dehydrogenase E1 component: 104213194, 104244628; dihydrolipoyl dehydrogenase: 104214154, 104223186, 104225038, 104240233, 104246152; 2-oxoglutarate dehydrogenase E2 component (dihydrolipoamide succinyltransferase): 104218123, 104248227.
  alpha-D-Glucose 6-phosphate <=> beta-D-Fructose 6-phosphate (R02740, EC 5.3.1.9). Catalysed by glucose-6-phosphate isomerase: 104220853, 104225311.
  L-Serine => Ammonia + Pyruvate. L-Serine <=> Pyruvate + Ammonia (R00220, EC 4.3.1.19). Catalysed by threonine dehydratase: 104224904, 104240800.
  Formate => CO2. Formate + NAD+ <=> H+ + CO2 + NADH (R00519, EC 1.17.1.9). Catalysed by formate dehydrogenase: 104237658.
  D-Gluconic acid => 6-Phospho-D-gluconate. ATP + D-Gluconic acid <=> ADP + 6-Phospho-D-gluconate (R01737, EC 2.7.1.12). Catalysed by gluconokinase: 104238314.
  Formaldehyde => Formate. S-Formylglutathione + H2O <=> Formate + Glutathione (R00527, EC 3.1.2.12). Catalysed by S-formylglutathione hydrolase: 104217807.
  Formaldehyde => Formate. S-(Hydroxymethyl)glutathione + NAD+ <=> S-Formylglutathione + NADH + H+ (R06983, EC 1.1.1.284). Catalysed by S-(hydroxymethyl)glutathione dehydrogenase / alcohol dehydrogenase: 104214572, 104224500, 104232198, 104239734.
  Formamide => Formate + Ammonia. Formamide + H2O <=> Formate + Ammonia (R00524, EC 3.5.1.49). Catalysed by formamidase: 104246998.

The pathway described above: Carbon metabolism - Nicotiana sylvestris (wood tobacco)
KEGG pathway nsy01200
Class: Pathway map

Modules complete in this genome
  Serine biosynthesis, glycerate-3P => serine (M00020)
  Cysteine biosynthesis, serine => cysteine (M00021)
  Citrate cycle, first carbon oxidation, oxaloacetate => 2-oxoglutarate (M00010)
  Citrate cycle, second carbon oxidation, 2-oxoglutarate => oxaloacetate (M00011)
  Glyoxylate cycle (M00012)
  Glycolysis, core module involving three-carbon compounds (M00002)
  Pentose phosphate pathway (Pentose phosphate cycle) (M00004)
  PRPP biosynthesis, ribose-5P => PRPP (M00005)
  Pentose phosphate pathway, oxidative phase, glucose-6P => ribulose-5P (M00006)
  Glycolysis (Embden-Meyerhof pathway), glucose => pyruvate (M00001)
  Pentose phosphate pathway, non-oxidative phase, fructose-6P => ribose-5P (M00007)
  Citrate cycle (TCA cycle, Krebs cycle) (M00009)
  C4-dicarboxylic acid cycle, phosphoenolpyruvate carboxykinase type (M00170)
  C4-dicarboxylic acid cycle, NAD - malic enzyme type (M00171)
  C4-dicarboxylic acid cycle, NADP - malic enzyme type (M00172)
  Glycine cleavage system (M00621)
  Photorespiration (M00532)
  CAM (Crassulacean acid metabolism), dark (M00168)
  Pyruvate oxidation, pyruvate => acetyl-CoA (M00307)
  Reductive pentose phosphate cycle (Calvin cycle) (M00165)
  CAM (Crassulacean acid metabolism), light (M00169)
